Organism: Campylobacter gracilis RM3268
Category: Metabolite Pathway / Metabolic
Propagated by homology from SMP0000984

Summary:
Threhalose biosynthesis begins with an Alpha-D-glucose-1-phosphate interacting with an ATP through a glucose-1-phosphate adenylyltransferase resulting in the release of a pyrophosphate and an ADP-glucose. The latter compound interacts in a reversible reaction with an amylose through a glycogen synthase resulting in the release of an ADP and an amylose. Amylose then interacts in a reversible reaction with 1,4-α-glucan branching enzyme resulting in a glycogen Glycogen can also be produced by a reversible reaction with Amylose through a maltodextrin phosphorylase, releasing a phosphate and a glycogen. Glycogen is then transformed into trehalose through a glycogen debranching enzyme. Alpha Alpha Trehalose can be degraded by reacting with with a water molecule through a cytoplasmic trehalase resulting in the release of a Beta-D-glucose and an Alpha-D-glucose.phosphorylated resulting in a Beta-D-glucose 6-phosphate. This compound is phosphorylated and can then join glycolysis Alpha Alpha Trehalose can be degraded in the periplasmic space by reacting with with a water molecule through a periplasmic trehalase resulting in the release of a Beta-D-glucose and an Alpha-D-glucose. The beta-D-glucose can be transported into the cytosol through a PTS permease where it is phosphorylated resulting in a Beta-D-glucose 6-phosphate. This compound can then join glycolysis

Pathway: Secondary Metabolites: Trehalose Biosynthesis and Metabolism (SMP0448470)